SRR9222089.asm1 (Gibbons-Lab/2021_microbiome_course_data): Cofactor and Prosthetic Group Metabolism
Organism: an organism or community that the file does not name
20 reactions and 23 genes.
The model file names no subsystems; reactions are grouped by the subsystem or pathway that their identifiers have in BiGG, VMH, KEGG or MetaCyc, so a group may be only a fragment of its pathway.

reaction | equation | compartment | EC | gene rule | PMID
Alkaline phosphatase (Dihydroneopterin) | 2-Amino-4-hydroxy-6-(erythro-1,2,3-trihydroxypropyl)dihydropteridine triphosphate + 3 H2O -> Dihydroneopterin + 2 H+ + 3 Phosphate | cytosol | - | k141_589_252 | -
GTP cyclohydrolase II | GTP + 3 H2O -> 2 5 Diamino 6 hydroxy 4 5 phosphoribosylamino pyrimidine + Formate + 2 H+ + Diphosphate | cytosol | - | k141_550_115 | -
ATP:GTP 3'-diphosphotransferase | ATP + GTP -> AMP + Guanosine 3'-diphosphate 5'-triphosphate + H+ | cytosol | 2.7.6.5 | k141_404_2 or k141_516_12 | -
Hydroxymethylpyrimidine kinase (ATP) | 4-Amino-5-hydroxymethyl-2-methylpyrimidine + ATP -> 4-Amino-2-methyl-5-phosphomethylpyrimidine + ADP + H+ | cytosol | - | k141_589_95 | -
6-hydroxymethyl-dihydropterin pyrophosphokinase | 6-hydroxymethyl dihydropterin + ATP -> 6-hydroxymethyl-dihydropterin pyrophosphate + AMP + H+ | cytosol | - | k141_500_95 | -
Lipoate-ATP adenylate transferase | ATP + H+ + Lipoate -> Lipoyl-AMP + Diphosphate | cytosol | - | k141_349_108 | -
Nucleotide phosphatase | Nicotinate D-ribonucleoside + Phosphate <-> Nicotinate + Alpha-D-Ribose 1-phosphate + H+ | cytosol | - | - | -
Pantothenate synthase | Beta-Alanine + ATP + (R)-Pantoate -> AMP + (R)-Pantothenate + Diphosphate + H+ | cytosol | - | k141_373_167 | -
Phosphopantothenate-cysteine ligase | D-4'-Phosphopantothenate + CTP + L-Cysteine -> N-((R)-4-Phosphopantothenoyl)-L-cysteine + CMP + Diphosphate + H+ | cytosol | - | k141_349_99 | -
Pyridoxal kinase | ATP + Pyridoxal -> ADP + Pyridoxal 5'-phosphate + H+ | cytosol | - | k141_589_95 | -
Riboflavin kinase | ATP + Riboflavin C17H20N4O6 -> ADP + FMN C17H19N4O9P + H+ | cytosol | - | k141_433_41 | -
FMN adenylyltransferase | ATP + FMN C17H19N4O9P + H+ -> FAD + Diphosphate | cytosol | - | k141_433_41 | -
Riboflavin synthase | 4-(1-D-Ribitylamino)-5-aminouracil + 3,4-dihydroxy-2-butanone 4-phosphate -> 6,7-Dimethyl-8-(1-D-ribityl)lumazine + 2 H2O + Phosphate | cytosol | - | k141_373_180 | -
Staphyloferrin A Mediated Iron Acquisition | Fe2+ + Staphyloferrin A <-> Iron bound extracellular staphyloferrin A | extracellular space | - | k141_11_1 and k141_589_141 | -
Staphyloferrin B Mediated Iron Acquisition | Fe2+ + Staphyloferrin B <-> Iron bound extracellular staphyloferrin B | extracellular space | - | k141_11_1 and k141_589_141 | -
Superoxide dismutase | 2 Superoxide anion + 2 H+ -> Hydrogen peroxide + O2 | cytosol | - | k141_418_41 | -
Hydrogen peroxide reductase (thioredoxin) | Hydrogen peroxide + Reduced thioredoxin -> 2 H2O + Oxidized thioredoxin | cytosol | 1.11.1.15, 1.11.1.16 | k141_393_67 or k141_530_1 or k141_550_124 or (k141_393_67 and k141_530_1) or (k141_393_67 and k141_550_124) or (k141_393_67 and k141_550_124 and k141_72_9) or (k141_550_124 and k141_72_10 and k141_72_9) | -
Glycine-cleavage complex | GcvH N6-(lipoyl)lysine + Glycine + H+ -> CO2 + S-Aminomethyldihydrolipoylprotein (gcvH) | cytosol | - | k141_433_127 and k141_513_28 | -
Glycine cleavage complex | S-Aminomethyldihydrolipoylprotein (gcvH) + 5,6,7,8-Tetrahydrofolate -> Dihydrolipolprotein (gcvH) + 5,10-Methylenetetrahydrofolate + Ammonium | cytosol | - | k141_373_50 and k141_433_127 | -
Glycine-cleavage complex | Dihydrolipolprotein (gcvH) + NAD+ <-> GcvH N6-(lipoyl)lysine + H+ + NADH | cytosol | - | k141_349_107 and k141_433_127 | -

Genes: k141_589_252, k141_433_41, k141_433_127, k141_513_28, k141_373_50, k141_349_107, k141_550_115, k141_404_2, k141_516_12, k141_589_95, k141_500_95, k141_349_108, k141_373_167, k141_349_99, k141_373_180, k141_11_1, k141_589_141, k141_418_41, k141_393_67, k141_530_1, k141_550_124, k141_72_9, k141_72_10